Lactobacillus paracasei subsp. paracasei CNCM I-4649 (Tjmoutinho/Lactobacillus): Pantothenate and CoA biosynthesis
Organism: Lacticaseibacillus paracasei subsp. paracasei
11 reactions and 8 genes.
The model file names no subsystems; reactions are grouped by the subsystem or pathway that their identifiers have in BiGG, VMH, KEGG or MetaCyc, so a group may be only a fragment of its pathway.

1. CoA:apo-[acyl-carrier-protein] pantetheinephosphotransferase (rxn06023_c), EC 2.7.8.-, 2.7.8.7
   CoA + apo-ACP <-> Adenosine 3-5-bisphosphate + ACP  (cytosol)
   Genes: 1256211_._3_._peg_._2922

2. ATP:pantothenate 4'-phosphotransferase (rxn12510_c), EC 2.7.1.33
   ATP + PAN <-> ADP + H+ + 4-phosphopantothenate  (cytosol)
   Genes: 1256211_._3_._peg_._474 or 1256211_._3_._peg_._474

3. (R)-4'-Phosphopantothenate:L-cysteine ligase (rxn09177_c), EC 6.3.2.5
   CTP + L-Cysteine + 4-phosphopantothenate -> PPi + CMP + 2 H+ + (R)-4'-Phosphopantothenoyl-L-cysteine  (cytosol)
   Genes: 1256211_._3_._peg_._2721 or 1256211_._3_._peg_._2722

4. ATP:pantothenate 4'-phosphotransferase (rxn03047_c), EC 2.7.1.33
   ATP + N-Pantothenoylcysteine <-> ADP + H+ + (R)-4'-Phosphopantothenoyl-L-cysteine  (cytosol)
   Genes: 1256211_._3_._peg_._474

5. N-[(R)-4'-Phosphopantothenoyl]-L-cysteine carboxy-lyase (rxn02341_c), EC 4.1.1.36
   H+ + (R)-4'-Phosphopantothenoyl-L-cysteine -> CO2 + Phosphopantetheine  (cytosol)
   Genes: (1256211_._3_._peg_._2721 or 1256211_._3_._peg_._2722) and (1256211_._3_._peg_._2721 or 1256211_._3_._peg_._2722)

6. ATP:pantetheine-4'-phosphate adenylyltransferase (rxn02175_c), EC 2.7.7.3
   ATP + Phosphopantetheine <-> PPi + Dephospho-CoA  (cytosol)
   Genes: 1256211_._3_._peg_._1650

7. ATP:dephospho-CoA 3'-phosphotransferase (rxn00100_c), EC 2.7.1.24
   ATP + Dephospho-CoA -> ADP + CoA + H+  (cytosol)
   Genes: 1256211_._3_._peg_._1842

8. ATP:pantothenate 4'-phosphotransferase (rxn02128_c), EC 2.7.1.33, 2.7.1.34
   ATP + Pantetheine <-> ADP + H+ + Phosphopantetheine  (cytosol)
   Genes: 1256211_._3_._peg_._474

9. (R)-4'-Phosphopantothenate:L-cysteine ligase (rxn12512_c), EC 6.3.2.5, 6.3.2.51
   ATP + L-Cysteine + 4-phosphopantothenate -> PPi + AMP + 2 H+ + (R)-4'-Phosphopantothenoyl-L-cysteine  (cytosol)
   Genes: 1256211_._3_._peg_._2721 or 1256211_._3_._peg_._2722

10. (R)-Pantoate:NADP+ 2-oxidoreductase (rxn01790_c), EC 1.1.1.169
   NADP + Pantoate <-> NADPH + H+ + 2-Dehydropantoate  (cytosol)
   Genes: 1256211_._3_._peg_._2616 or 1256211_._3_._peg_._2616

11. 5,10-Methylenetetrahydrofolate:3-methyl-2-oxobutanoate hydroxymethyltransferase (rxn00912_c), EC 2.1.2.11
   H2O + 3-Methyl-2-oxobutanoate + 5-10-Methylenetetrahydrofolate <-> Tetrahydrofolate + 2-Dehydropantoate  (cytosol)
   Genes: 1256211_._3_._peg_._1821

Genes: 1256211_._3_._peg_._2721, 1256211_._3_._peg_._2722, 1256211_._3_._peg_._1842, 1256211_._3_._peg_._1650, 1256211_._3_._peg_._2922, 1256211_._3_._peg_._474, 1256211_._3_._peg_._2616, 1256211_._3_._peg_._1821